KBase model GCF_000184685.1: Nicotinate and nicotinamide metabolism
Organism: Intrasporangium calvum DSM 43043
14 reactions and 11 genes.
The model file names no subsystems; reactions are grouped by the subsystem or pathway that their identifiers have in BiGG, VMH, KEGG or MetaCyc, so a group may be only a fragment of its pathway.

reaction | equation | compartment | EC | gene rule | PMID
rxn01670_c0: Nicotinamide ribonucleotide phosphohydrolase | H2O + Nicotinamide ribonucleotide => Phosphate + N-Ribosylnicotinamide | cytosol | 3.1.3.5 | INTCA_RS16355 | -
rxn01646_c0: N-Ribosylnicotinamide:orthophosphate ribosyltransferase | Phosphate + N-Ribosylnicotinamide <=> H+ + Nicotinamide + Ribose 1-phosphate | cytosol | 2.4.2.1 | INTCA_RS06160 | -
rxn00938_c0: Nicotinamide amidohydrolase | H2O + Nicotinamide => NH3 + Niacin | cytosol | 3.5.1.19, 3.5.1.4 | INTCA_RS06655 | -
rxn01647_c0: Nicotinate D-ribonucleoside:orthophosphate ribosyltransferase | Phosphate + Nicotinate D-ribonucleoside <=> H+ + Niacin + Ribose 1-phosphate | cytosol | 2.4.2.1 | INTCA_RS06160 | -
rxn01265_c0: Nicotinate D-ribonucleotide:diphosphate phosphoribosyltransferase | PPi + Nicotinate ribonucleotide <=> PRPP + Niacin | cytosol | 2.4.2.11 | INTCA_RS06660 | -
rxn02402_c0: Nicotinate-nucleotide:pyrophosphate phosphoribosyltransferase (carboxylating) | H+ + PRPP + Quinolinate => CO2 + PPi + Nicotinate ribonucleotide | cytosol | 2.4.2.19 | INTCA_RS03110 | -
rxn02400_c0: Nicotinate D-ribonucleotide phosphohydrolase | H2O + Nicotinate ribonucleotide => Phosphate + Nicotinate D-ribonucleoside | cytosol | 3.1.3.5 | INTCA_RS16355 | -
rxn02155_c0: ATP:nicotinamide-nucleotide adenylyltransferase | ATP + Nicotinate ribonucleotide => PPi + Deamido-NAD | cytosol | 2.7.7.1, 2.7.7.18 | - | -
rxn00190_c0: Deamido-NAD+:L-glutamine amido-ligase (AMP-forming) | H2O + ATP + L-Glutamine + Deamido-NAD => NAD + PPi + AMP + L-Glutamate + 2 H+ | cytosol | 6.3.5.1 | INTCA_RS16965 | -
rxn00138_c0: deamido-NAD+:ammonia ligase (AMP-forming) | ATP + NH3 + Deamido-NAD => NAD + PPi + AMP + 2 H+ | cytosol | 6.3.1.5, 6.3.5.1 | INTCA_RS16965 | -
rxn00083_c0: NADPH:NAD+ oxidoreductase (B-specific) | NAD + NADPH <=> NADH + NADP | cytosol | 1.6.1.1, 1.6.1.2, 1.6.1.3 | INTCA_RS01995 or INTCA_RS02000 | -
rxn00077_c0: ATP:NAD+ 2'-phosphotransferase | ATP + NAD <=> NADP + ADP + H+ | cytosol | 2.7.1.23 | INTCA_RS07950 | -
rxn00338_c0: L-aspartate:oxygen oxidoreductase | O2 + L-Aspartate => H2O2 + H+ + Iminoaspartate | cytosol | 1.4.3.16 | INTCA_RS03105 | -
rxn02988_c0: glycerone phosphate:iminosuccinate alkyltransferase (cyclizing) | Glycerone-phosphate + Iminoaspartate => 2 H2O + Phosphate + Quinolinate | cytosol | 2.5.1.72 | INTCA_RS10150 | -